# Oxidative phosphorylation - Solibacillus silvestris DSM 12223
KEGG pathway ssil00190
Organism: Solibacillus silvestris DSM 12223 (Prokaryotes > Bacteria > Bacilli > Solibacillus)
Projected from a reference pathway through KEGG orthologs, so not all of it need apply to this organism.
Class: Metabolism > Energy metabolism

## Reactions
- Succinate + Quinone => Fumarate + Hydroquinone. Quinone + Succinate <=> Hydroquinone + Fumarate (R02164, EC 1.3.5.1). Catalysed by succinate dehydrogenase flavoprotein subunit: sdhA (SOLI23_12000); succinate dehydrogenase iron-sulfur subunit: sdhB (SOLI23_11995); succinate dehydrogenase cytochrome b subunit: SOLI23_12005.

## Other genes on the map
- SOLI23_08775: pyridine nucleotide-disulfide oxidoreductase [K03885; EC 1.6.5.9]
- SOLI23_13140: NADH dehydrogenase [K03885; EC 1.6.5.9]
- SOLI23_05070: menaquinol-cytochrome C reductase [K03886; EC 7.1.1.8]
- SOLI23_05075: cytochrome b6 [K03887; EC 7.1.1.8]
- SOLI23_05080: cytochrome C oxidase Cbb3 [K03888; EC 7.1.1.8]
- SOLI23_00860: protoheme IX farnesyltransferase [K02257; EC 2.5.1.141]
- SOLI23_02925: cytochrome B6 [K02277; EC 7.1.1.9]
- SOLI23_02920: cytochrome B oxidoreductase [K02276; EC 7.1.1.9]
- SOLI23_02915: cytochrome ubiquinol oxidase subunit I [K02274; EC 7.1.1.9]
- SOLI23_02910: cytochrome B [K02275; EC 7.1.1.9]
- SOLI23_02905: heme A synthase [K02259; EC 1.17.99.9]
- SOLI23_12165: cytochrome aa3 quinol oxidase subunit IV [K02829; EC 7.1.1.5]
- SOLI23_14500: cytochrome aa3 quinol oxidase subunit IV [K02829; EC 7.1.1.5]
- SOLI23_12170: cytochrome o ubiquinol oxidase subunit III [K02828; EC 7.1.1.5]
- SOLI23_14495: cytochrome o ubiquinol oxidase subunit III [K02828; EC 7.1.1.5]
- SOLI23_12175: cytochrome ubiquinol oxidase subunit I [K02827; EC 7.1.1.5]
- SOLI23_14490: cytochrome ubiquinol oxidase subunit I [K02827; EC 7.1.1.5]
- SOLI23_12180: cytochrome aa3 quinol oxidase subunit II [K02826; EC 7.1.1.5]
- SOLI23_14485: cytochrome aa3 quinol oxidase subunit II [K02826; EC 7.1.1.5]
- SOLI23_01575: ATP synthase subunit alpha [K02111; EC 7.1.2.2, 7.2.2.1]
- SOLI23_01585: ATP synthase subunit beta [K02112; EC 7.1.2.2, 7.2.2.1]
- SOLI23_01580: F0F1 ATP synthase subunit gamma [K02115]
- SOLI23_01570: ATP synthase F0F1 subunit delta [K02113]
- SOLI23_01590: F0F1 ATP synthase subunit epsilon [K02114]
- SOLI23_01555: F0F1 ATP synthase subunit A [K02108]
- SOLI23_01565: ATP F0F1 synthase subunit B [K02109]
- SOLI23_01560: ATP synthase F0F1 subunit C [K02110]
- SOLI23_16890: manganese-dependent inorganic pyrophosphatase [K15986; EC 3.6.1.1]
- SOLI23_15045: pyrophosphatase [K06019; EC 3.6.1.1]
- SOLI23_02685: RNA degradosome polyphosphate kinase [K00937; EC 2.7.4.1]

## Modules complete in this genome
- Cytochrome bc1 complex respiratory unit (M00151)
- Cytochrome c oxidase, prokaryotes (M00155)
- Cytochrome aa3-600 menaquinol oxidase (M00416)
- F-type ATPase, prokaryotes and chloroplasts (M00157)
